Organism: Bos taurus
Category: Metabolic

## Reactions
1. NADH + Dihydroxyacetone phosphate + Hydrogen Ion => NAD + Glycerol 3-phosphate; catalysed by Glycerol-3-phosphate dehydrogenase [NAD(+)], cytoplasmic (GPD1)
2. Tetradecanoyl-CoA + Glycerol 3-phosphate => Coenzyme A + LPA(14:0/0:0); catalysed by Dihydroxyacetone phosphate acyltransferase (GNPAT)
3. Transport: LPA(14:0/0:0) [Mitochondrial Outer Membrane] => LPA(14:0/0:0) [Endoplasmic Reticulum Membrane]
4. LPA(14:0/0:0) + Tetradecanoyl-CoA => Coenzyme A + PA(14:0/14:0); catalysed by 1-acyl-sn-glycerol-3-phosphate acyltransferase alpha (AGPAT1)
5. PA(14:0/14:0) + Water => DG(14:0/14:0/0:0) + Phosphate; catalysed by Lipin 1 (LPIN1)
6. DG(14:0/14:0/0:0) + gamma-Linolenoyl-CoA => Coenzyme A + TG(14:0/14:0/18:3(6Z,9Z,12Z)); catalysed by Diacylglycerol O-acyltransferase 1 (DGAT1)

## Linked pathways
Glycolysis via Dihydroxyacetone phosphate

## Proteins
Glycerol-3-phosphate dehydrogenase [NAD(+)], cytoplasmic (GPD1, Q5EA88); Dihydroxyacetone phosphate acyltransferase (GNPAT, A4IF87); Lipin 1 (LPIN1, E1BPE8); Diacylglycerol O-acyltransferase 1 (DGAT1, Q8MK44); 1-acyl-sn-glycerol-3-phosphate acyltransferase alpha (AGPAT1, Q95JH2)

## Metabolites
Coenzyme A; DG(14:0/14:0/0:0); Dihydroxyacetone phosphate; Glycerol 3-phosphate; Hydrogen Ion; LPA(14:0/0:0); NAD; NADH; PA(14:0/14:0); Phosphate; TG(14:0/14:0/18:3(6Z,9Z,12Z)); Tetradecanoyl-CoA; Water; gamma-Linolenoyl-CoA

## Description
A triglyceride (TG, triacylglycerol, TAG, or triacylglyceride) is an ester derived from glycerol and three fatty acids. Triglycerides are the main constituents of body fat in humans and other animals, as well as vegetable fat. They are also present in the blood to enable the bidirectional transference of adipose fat and blood glucose from the liver, and are a major component of human skin oils (Wikipedia). De novo biosynthesis of triglycerides is also known as the phosphatidic acid pathway, and it is mainly associated with the liver and adipose tissue. All membrane-localized enzymes are coloured dark green in the image. First, dihydroxyacetone phosphate (or glycerone phosphate) from glycolysis is used by the cytosolic enzyme glycerol-3-phosphate dehydrogenase [NAD(+)] to synthesize sn-glycerol 3-phosphate. Second, the mitochondrial outer membrane enzyme glycerol-3-phosphate acyltransferase esterifies an acyl-group to the sn-1 position of sn-glycerol 3-phosphate to form 1-acyl-sn-glycerol 3-phosphate (lysophosphatidic acid or LPA). The next three steps are localized to the endoplasmic reticulum membrane. The enzyme 1-acyl-sn-glycerol-3-phosphate acyltransferase converts LPA into phosphatidic acid (1,2-diacyl-sn-glycerol 3-phosphate) by esterifying an acyl-group to the sn-2 position of the glycerol backbone. Next, magnesium-dependent phosphatidate phosphatase catalyzes the conversion of phosphatidic acid into diacylglycerol. Last, the enzyme diacylglycerol O-acyltransferase synthesizes triacylglycerol from diacylglycerol and a fatty acyl-CoA.

Pathway: De Novo Triacylglycerol Biosynthesis TG(14:0/14:0/18:3(6Z,9Z,12Z)) (SMP0072661, PW073677)